Cardiolipin Biosynthesis CL(a-13:0/a-13:0/i-17:0/i-21:0)[rac] (SMP0541726)

Organism: Bos taurus
Category: Metabolite Pathway / Metabolic
Propagated by homology from SMP0356369

Reactions among these elements:
1. Dihydroxyacetone phosphate + NADH => Glycerol 3-phosphate + NAD; catalyst: Glycerol-3-phosphate dehydrogenase [NAD(+)], cytoplasmic (GPD1)
2. Anteisotridecanoyl-CoA + Glycerol 3-phosphate => Coenzyme A + LysoPA(a-13:0/0:0); catalyst: Glycerol-3-phosphate acyltransferase
3. LysoPA(a-13:0/0:0) + Anteisotridecanoyl-CoA => PA(a-13:0/a-13:0) + Coenzyme A; catalyst: 1-Acyl-sn-glycerol-3-phosphate acyltransferase epsilon
4. Cytidine triphosphate + PA(a-13:0/a-13:0) => Pyrophosphate + CDP-DG(a-13:0/a-13:0); catalyst: Phosphatidate cytidylyltransferase 2
5. CDP-DG(a-13:0/a-13:0) + Glycerol 3-phosphate => PGP(a-13:0/a-13:0) + Cytidine monophosphate; catalyst: CDP-diacylglycerol--glycerol-3-phosphate 3-phosphatidyltransferase, mitochondrial

Proteins:
Glycerol-3-phosphate dehydrogenase [NAD(+)], cytoplasmic (GPD1, Q5EA88); Glycerol-3-phosphate dehydrogenase [NAD(+)], cytoplasmic (GPD1, Q2HJE6); Phosphatidate cytidylyltransferase 2 (CDS2, A0JNC1); CDP-diacylglycerol--glycerol-3-phosphate 3-phosphatidyltransferase, mitochondrial (PGS1, Q2KJ28); Glycerol-3-phosphate acyltransferase; 1-Acyl-sn-glycerol-3-phosphate acyltransferase epsilon; Phosphatidylglycerophosphatase and protein-tyrosine phosphatase 1; Cardiolipin synthase

Genes in the diagram:
GPAM, AGPAT4, PTPMT1, CRLS1

Metabolites:
Anteisotridecanoyl-CoA; CDP-DG(a-13:0/a-13:0); CDP-DG(i-17:0/i-21:0); Coenzyme A; Cytidine monophosphate; Cytidine triphosphate; Dihydroxyacetone phosphate; Glycerol 3-phosphate; Hydrogen Ion; LysoPA(a-13:0/0:0); NAD; NADH; PA(a-13:0/a-13:0); PG(16:0/16:0); PGP(a-13:0/a-13:0); Phosphate; Pyrophosphate; Water

Description:
Cardiolipin (CL) is an important component of the inner mitochondrial membrane where it constitutes about 20% of the total lipid composition. It is essential for the optimal function of numerous enzymes that are involved in mitochondrial energy metabolism (Wikipedia). Cardiolipin biosynthesis occurs mainly in the mitochondria, but there also exists an alternative synthesis route for CDP-diacylglycerol that takes place in the endoplasmic reticulum. This second route may supplement this pathway. All membrane-localized enzymes are coloured dark green in the image. First, dihydroxyacetone phosphate (or glycerone phosphate) from glycolysis is used by the cytosolic enzyme glycerol-3-phosphate dehydrogenase [NAD(+)] to synthesize sn-glycerol 3-phosphate. Second, the mitochondrial outer membrane enzyme glycerol-3-phosphate acyltransferase esterifies an acyl-group to the sn-1 position of sn-glycerol 3-phosphate to form 1-acyl-sn-glycerol 3-phosphate (lysophosphatidic acid or LPA). Third, the enzyme 1-acyl-sn-glycerol-3-phosphate acyltransferase converts LPA into phosphatidic acid (PA or 1,2-diacyl-sn-glycerol 3-phosphate) by esterifying an acyl-group to the sn-2 position of the glycerol backbone. PA is then transferred to the inner mitochondrial membrane to continue cardiolipin synthesis. Fourth, magnesium-dependent phosphatidate cytidylyltransferase catalyzes the conversion of PA into CDP-diacylglycerol. Fifth, CDP-diacylglycerol--glycerol-3-phosphate 3-phosphatidyltransferase synthesizes phosphatidylglycerophosphate (PGP). Sixth, phosphatidylglycerophosphatase and protein-tyrosine phosphatase dephosphorylates PGP to form phosphatidylglycerol (PG). Last, cardiolipin synthase catalyzes the synthesis of cardiolipin by transferring a phosphatidyl group from a second CDP-diacylglycerol to PG. It requires a divalent metal cation cofactor.

References:
PMID 16305752, PMID 16276094, PMID 19393038